Pyrimidine metabolism in Lactobacillus vaccinostercus DSM 20634
Subsystem of EMBL GEMs Lactobacillus vaccinostercus DSM 20634, a genome-scale metabolic model of Lactobacillus vaccinostercus DSM 20634. It holds 4 reactions and 3 genes.
The model file names no subsystems; reactions are grouped by the subsystem or pathway that their identifiers have in BiGG, VMH, KEGG or MetaCyc, so a group may be only a fragment of its pathway.

reaction | equation | compartment | EC | gene rule | PMID
DCMP deaminase | DCMP + H+ + H2O ⇌ DUMP + Ammonium | cytosol | 3.5.4.12 | WP_057777488.1 | -
Pyrimidine-nucleoside phosphorylase (cytosine) | Cytosine + Alpha-D-Ribose 1-phosphate → Cytidine + Phosphate | cytosol | 2.4.2.2 | WP_057777966.1 | -
ITP:cytidine 5'-phosphotransferase | Cytidine + ITP → CMP + H+ + IDP | cytosol | 2.7.1.48 | WP_057777823.1 | -
Uridine kinase (ITP:Uridine) | ITP + Uridine → H+ + IDP + UMP | cytosol | 2.7.1.48 | WP_057777823.1 | -